# Metabolic pathways - Ictalurus punctatus (channel catfish) (part 11 of 13)
KEGG pathway ipu01100
Organism: Ictalurus punctatus (channel catfish) (Eukaryotes > Animals > Fishes > Siluriformes)
Projected from a reference pathway through KEGG orthologs, so not all of it need apply to this organism.

## Further reactions
- 1-Acylglycerol <=> 1,2-Diacyl-sn-glycerol. Acyl-CoA + 1-Acylglycerol <=> CoA + 1,2-Diacyl-sn-glycerol (R03755, EC 2.3.1.22). Catalysed by 2-acylglycerol O-acyltransferase 2: mogat3a (108275695), mogat2 (108277044).
- 1-Acylglycerol <=> 1,2-Diacyl-sn-glycerol. 2,3-Dehydroacyl-CoA + 1-Acylglycerol <=> CoA + 1,2-Diacyl-sn-glycerol (R03756, EC 2.3.1.22). Catalysed by 2-acylglycerol O-acyltransferase 2: mogat3a, mogat2.
- Globotriaosylceramide <=> Globoside. H2O + Globoside <=> N-Acetyl-D-galactosamine + Globotriaosylceramide (R05963, EC 3.2.1.52). Catalysed by hexosaminidase: hexb, hexa.
- Galactosylgloboside <=> Monosialylgalactosylgloboside. CMP-N-acetylneuraminate + Galactosylgloboside <=> CMP + Monosialylgalactosylgloboside (R05967, EC 2.4.3.2). Catalysed by beta-galactoside alpha-2,3-sialyltransferase (sialyltransferase 4A): 108274832; beta-galactoside alpha-2,3-sialyltransferase (sialyltransferase 4B): st3gal2.
- Monosialylgalactosylgloboside <=> V3(NeuAc)2-Gb5Cer. Monosialylgalactosylgloboside + CMP-N-acetylneuraminate <=> V3(NeuAc)2-Gb5Cer + CMP (R13175, EC 2.4.3.8). Catalysed by alpha-N-acetylneuraminate alpha-2,8-sialyltransferase (sialyltransferase 8A): st8sia1, 108279490.
- GM3 <=> GM2. UDP-N-acetyl-D-galactosamine + GM3 <=> UDP + GM2 (R05939, EC 2.4.1.92). Catalysed by (N-Acetylneuraminyl)-galactosylglucosylceramide N-acetylgalactosaminyltransferase: b4galnt1b (108272210), 108276385, 108276386, 108276500.
- GM2 <=> GM1. UDP-D-galactose + GM2 <=> UDP + GM1 (R05941, EC 2.4.1.62). Catalysed by ganglioside galactosyltransferase: b3galt4 (108265547).
- GM1 <=> GD1a. CMP-N-acetylneuraminate + GM1 <=> CMP + GD1a (R05942, EC 2.4.3.2). Catalysed by beta-galactoside alpha-2,3-sialyltransferase (sialyltransferase 4A): 108274832; beta-galactoside alpha-2,3-sialyltransferase (sialyltransferase 4B): st3gal2.
- GD1a <=> GT1a. CMP-N-acetylneuraminate + GD1a <=> CMP + GT1a (R05943, EC 2.4.3.-). Catalysed by alpha-N-acetyl-neuraminate alpha-2,8-sialyltransferase (sialyltransferase 8E): st8sia5.
- GM2 <=> GM1. GM1 + H2O <=> GM2 + D-Galactose (R06010, EC 3.2.1.23). Catalysed by beta-galactosidase: glb1.
- GM3 <=> GM2. GM2 + H2O <=> GM3 + N-Acetyl-D-galactosamine (R06004, EC 3.2.1.52). Catalysed by hexosaminidase: hexb, hexa.
- GD3 <=> GD2. UDP-N-acetyl-D-galactosamine + GD3 <=> UDP + GD2 (R05946, EC 2.4.1.92). Catalysed by (N-Acetylneuraminyl)-galactosylglucosylceramide N-acetylgalactosaminyltransferase: b4galnt1b, 108276385, 108276386, 108276500.
- GD2 <=> GD1b. UDP-D-galactose + GD2 <=> UDP + GD1b (R05948, EC 2.4.1.62). Catalysed by ganglioside galactosyltransferase: b3galt4.
- GD1b <=> GT1b. CMP-N-acetylneuraminate + GD1b <=> CMP + GT1b (R05949, EC 2.4.3.2). Catalysed by beta-galactoside alpha-2,3-sialyltransferase (sialyltransferase 4A): 108274832; beta-galactoside alpha-2,3-sialyltransferase (sialyltransferase 4B): st3gal2.
- GT1b <=> GQ1b. CMP-N-acetylneuraminate + GT1b <=> CMP + GQ1b (R05950, EC 2.4.99.-). Catalysed by alpha-N-acetyl-neuraminate alpha-2,8-sialyltransferase (sialyltransferase 8E): st8sia5.
- GT3 <=> GT2. UDP-N-acetyl-D-galactosamine + GT3 <=> UDP + GT2 (R05952, EC 2.4.1.92). Catalysed by (N-Acetylneuraminyl)-galactosylglucosylceramide N-acetylgalactosaminyltransferase: b4galnt1b, 108276385, 108276386, 108276500.
- GT2 <=> GT1c. UDP-D-galactose + GT2 <=> UDP + GT1c (R05953, EC 2.4.1.62). Catalysed by ganglioside galactosyltransferase: b3galt4.
- Choline phosphate <=> Choline. Choline phosphate + H2O <=> Choline + Orthophosphate (R06871, EC 3.1.3.75). Catalysed by phosphoethanolamine/phosphocholine phosphatase: 108261429, phospho1 (108273983), 128628685.
- Phosphatidylethanolamine <=> Phosphatidate. Phosphatidylethanolamine + H2O <=> Ethanolamine + Phosphatidate (R02051, EC 3.1.4.4). Catalysed by phospholipase D1/2: pld1b, 108259766, 108259951, pld2, si:ch211-168k14.2, pld1a, 108279749; phospholipase D3/4: pld3, 108269620.
- Phosphatidylethanolamine <=> Phosphatidylserine. Phosphatidylethanolamine + L-Serine <=> Phosphatidylserine + Ethanolamine (R07376, EC 2.7.8.29). Catalysed by phosphatidylserine synthase 2: ptdss2 (108274776).
- CDP-diacylglycerol <=> Phosphatidylglycerophosphate. CDP-diacylglycerol + sn-Glycerol 3-phosphate <=> CMP + Phosphatidylglycerophosphate (R01801, EC 2.7.8.5). Catalysed by CDP-diacylglycerol---glycerol-3-phosphate 3-phosphatidyltransferase: 108274105.
- CDP-diacylglycerol + Phosphatidylglycerol <=> Cardiolipin. Phosphatidylglycerol + CDP-diacylglycerol <=> Cardiolipin + CMP (R02030, EC 2.7.8.41). Catalysed by cardiolipin synthase (CMP-forming): crls1 (108270394).
- D-Glucose 6-phosphate <=> D-Glucose. ATP + D-Glucose <=> ADP + D-Glucose 6-phosphate (R00299, EC 2.7.1.1, 2.7.1.2). Catalysed by hexokinase: hk2, hk1, hkdc1; glucokinase: gck.
- D-Glucose 6-phosphate <=> D-Glucose. D-Glucose 6-phosphate + H2O <=> D-Glucose + Orthophosphate (R00303, EC 3.1.3.9). Catalysed by glucose-6-phosphatase: g6pc3, g6pc1a.2, g6pc1a.1.
- D-Glucose 6-phosphate <=> D-Fructose 6-phosphate (R00771, EC 5.3.1.9). Catalysed by glucose-6-phosphate isomerase: gpib, gpia.
- D-Glucose 6-phosphate <=> 1D-myo-Inositol 3-phosphate (R07324, EC 5.5.1.4). Catalysed by myo-inositol-1-phosphate synthase: 108280853.
- D-Ornithine <=> 5-Amino-2-oxopentanoic acid. D-Ornithine + H2O + Oxygen <=> 5-Amino-2-oxopentanoic acid + Ammonia + Hydrogen peroxide (R02457, EC 1.4.3.3). Catalysed by D-amino-acid oxidase: 108256012.
- Lactosylceramide <=> Glucosylceramide. Lactosylceramide + H2O <=> Glucosylceramide + D-Galactose (R03355, EC 3.2.1.23). Catalysed by beta-galactosidase: glb1.
- Lactosylceramide <=> GA2. UDP-N-acetyl-D-galactosamine + Lactosylceramide <=> UDP + GA2 (R05938, EC 2.4.1.92). Catalysed by (N-Acetylneuraminyl)-galactosylglucosylceramide N-acetylgalactosaminyltransferase: b4galnt1b, 108276385, 108276386, 108276500.
- GA2 <=> Asialo-GM1. UDP-D-galactose + GA2 <=> UDP + Asialo-GM1 (R05956, EC 2.4.1.62). Catalysed by ganglioside galactosyltransferase: b3galt4.
- Asialo-GM1 <=> GM1b. CMP-N-acetylneuraminate + Asialo-GM1 <=> CMP + GM1b (R05957, EC 2.4.3.2). Catalysed by beta-galactoside alpha-2,3-sialyltransferase (sialyltransferase 4A): 108274832; beta-galactoside alpha-2,3-sialyltransferase (sialyltransferase 4B): st3gal2.
- GM1b <=> GD1c. CMP-N-acetylneuraminate + GM1b <=> CMP + GD1c (R05958). Catalysed by alpha-N-acetyl-neuraminate alpha-2,8-sialyltransferase (sialyltransferase 8E): st8sia5.
- Lactosylceramide <=> Lactosylceramide sulfate. 3'-Phosphoadenylyl sulfate + Lactosylceramide <=> Adenosine 3',5'-bisphosphate + Lactosylceramide sulfate (R12960, EC 2.8.2.11). Catalysed by galactosylceramide sulfotransferase: gal3st1a, gal3st1b.
- Lactosylceramide sulfate <=> Gangliotriaosylceramide-II3 sulfate. UDP-N-acetyl-D-galactosamine + Lactosylceramide sulfate <=> UDP + Gangliotriaosylceramide-II3 sulfate (R12962, EC 2.4.1.92). Catalysed by (N-Acetylneuraminyl)-galactosylglucosylceramide N-acetylgalactosaminyltransferase: b4galnt1b, 108276385, 108276386, 108276500.
- Lactosylceramide sulfate <=> Gangliotriaosylceramide-II3 sulfate. Gangliotriaosylceramide-II3 sulfate + H2O <=> Lactosylceramide sulfate + N-Acetyl-D-galactosamine (R12963, EC 3.2.1.52). Catalysed by hexosaminidase: hexb, hexa.
- Lactosylceramide <=> Lactosylceramide sulfate. Lactosylceramide sulfate + H2O <=> Lactosylceramide + Sulfate (R12961, EC 3.1.6.8). Catalysed by arylsulfatase A: arsa.
- Glutathione <=> Cys-Gly. Glutathione + H2O <=> Cys-Gly + L-Glutamate (R00494, EC 3.4.19.13). Catalysed by gamma-glutamyltranspeptidase / glutathione hydrolase: si:ch73-337l15.2 (108256064), 108271171, 108275887; gamma-glutamyltranspeptidase / glutathione hydrolase / leukotriene-C4 hydrolase: 108257088, 108264900, 108264903, ggt1a (108264906), ggt5a (108264907), ggt1b (108277203), ggt5b (108277204).
- Cys-Gly <=> Glycine + L-Cysteine. Cys-Gly + H2O <=> L-Cysteine + Glycine (R00899, EC 3.4.11.1, 3.4.11.2). Catalysed by leucyl aminopeptidase: zgc:152830 (108265345); aminopeptidase N: 101154672, anpeplb (108264419), anpepb.1 (108268649); cytosol aminopeptidase: lap3 (108260796).
- Glutathione <=> (5-L-Glutamyl)-L-amino acid. Glutathione + L-Amino acid <=> Cys-Gly + (5-L-Glutamyl)-L-amino acid (R01262, EC 2.3.2.2). Catalysed by gamma-glutamyltranspeptidase / glutathione hydrolase: si:ch73-337l15.2, 108271171, 108275887; gamma-glutamyltranspeptidase / glutathione hydrolase / leukotriene-C4 hydrolase: 108257088, 108264900, 108264903, ggt1a, ggt5a, ggt1b, ggt5b.
- (5-L-Glutamyl)-L-amino acid <=> 5-Oxoproline. (5-L-Glutamyl)-L-amino acid <=> 5-Oxoproline + L-Amino acid (R03749, EC 4.3.2.9). Catalysed by gamma-glutamylcyclotransferase: ggctb, ggcta.
- Glutathione <=> R-S-Glutathione. RX + Glutathione <=> Halide + R-S-Glutathione (R03522, EC 2.5.1.18). Catalysed by glutathione S-transferase: gsta.1 (100528338), gstt1b (100528347), mgst3a (100528993), gstt2 (108255823), mgst3b (108263214), gsto1 (108263647), 108265745, gstr (108274859), 108279760; glutathione S-transferase kappa 1: gstk1 (100528083), 108264329, 124629198; glutathione S-transferase P: 108275325; glutathione transferase: lancl1 (108258658).
- R-S-Glutathione <=> R-S-Cysteinylglycine. R-S-Glutathione + H2O <=> R-S-Cysteinylglycine + L-Glutamate (R03916, EC 2.3.2.2). Catalysed by gamma-glutamyltranspeptidase / glutathione hydrolase: si:ch73-337l15.2, 108271171, 108275887; gamma-glutamyltranspeptidase / glutathione hydrolase / leukotriene-C4 hydrolase: 108257088, 108264900, 108264903, ggt1a, ggt5a, ggt1b, ggt5b.
- R-S-Cysteinylglycine <=> S-Substituted L-cysteine. R-S-Cysteinylglycine + H2O <=> S-Substituted L-cysteine + Glycine (R04951, EC 3.4.11.1, 3.4.11.2). Catalysed by leucyl aminopeptidase: zgc:152830; aminopeptidase N: 101154672, anpeplb, anpepb.1; cytosol aminopeptidase: lap3.
- S-Substituted L-cysteine <=> S-Substituted N-acetyl-L-cysteine. Acetyl-CoA + S-Substituted L-cysteine <=> CoA + S-Substituted N-acetyl-L-cysteine (R04950, EC 2.3.1.80). Catalysed by N-acetyltransferase 8: cmlo (100528621), nat8l2 (108271756).
- Glutathione <=> 5-Oxoproline + Cys-Gly. Glutathione <=> Cys-Gly + 5-Oxoproline (R11861, EC 4.3.2.7). Catalysed by glutathione-specific gamma-glutamylcyclotransferase: chac1 (108263429), chac2 (108274129).
- Glutathione disulfide <=> Glutathione. Hydrogen peroxide + 2 Glutathione <=> Glutathione disulfide + 2 H2O (R00274, EC 1.11.1.9). Catalysed by glutathione peroxidase: gpx1b (100528471), gpx1a (108255192), gpx8 (108264935), gpx2 (108269632), gpx9 (108273566), gpx3 (108274952), gpx7 (108276007).
- Glutathione disulfide <=> Glutathione. Insulin + 2 Glutathione <=> Reduced insulin + Glutathione disulfide (R02824, EC 1.8.4.2). Catalysed by protein-disulfide reductase (glutathione): txndc12 (108267860).
- Glutathione disulfide <=> Glutathione. Lipid hydroperoxide + 2 Glutathione <=> Lipid + Glutathione disulfide + 2 H2O (R03167, EC 1.11.1.12). Catalysed by phospholipid-hydroperoxide glutathione peroxidase: gpx4b (100528418).
- Glutathione disulfide <=> Glutathione. Protein dithiol + Glutathione disulfide <=> Protein disulfide + 2 Glutathione (R03915, EC 1.8.4.2). Catalysed by protein-disulfide reductase (glutathione): txndc12.
- Glutathione disulfide <=> Glutathione. 2 Glutathione + ROOH <=> Glutathione disulfide + H2O + ROH (R12578, EC 1.11.1.27). Catalysed by peroxiredoxin 6: prdx6, 108267850.
- Lc4Cer <=> 3'-isoLM1. CMP-N-acetylneuraminate + Lc4Cer <=> CMP + 3'-isoLM1 (R06153, EC 2.4.3.6). Catalysed by N-acetyllactosaminide alpha-2,3-sialyltransferase (sialyltransferase 6): st3gal3a (108271839), st3gal3b (108280530).
- Paragloboside <=> nLc5Cer. UDP-N-acetyl-D-glucosamine + Paragloboside <=> UDP + nLc5Cer (R05975, EC 2.4.1.149). Catalysed by N-acetyllactosaminide beta-1,3-N-acetylglucosaminyltransferase: b3gnt2a (108259010), si:dkey-160o24.3 (108268832), b3gnt2b (108269904), si:dkey-175m17.6 (108278533); beta-1,3-N-acetylglucosaminyltransferase 3: 108265513, 108265514, 108265849, 108266016, 108266017, 128632865.
- nLc5Cer <=> nLc6Cer. UDP-D-galactose + nLc5Cer <=> UDP + nLc6Cer (R06033, EC 2.4.1.-). Catalysed by beta-1,4-galactosyltransferase 1: 108260689, b4galt1l; beta-1,4-galactosyltransferase 3: si:dkey-199f5.8, b4galt3; beta-1,4-galactosyltransferase 4: b4galt4.
- IV2Fuc-nLc4Cer <=> III3,IV2Fuc-nLc4Cer. GDP-L-fucose + IV2Fuc-nLc4Cer <=> GDP + III3,IV2Fuc-nLc4Cer (R06095, EC 2.4.1.152, 2.4.1.-). Catalysed by 4-galactosyl-N-acetylglucosaminide 3-alpha-L-fucosyltransferase: 108256900, 108263097, fut9a (108270007), si:ch1073-440p11.2 (108274821); galactoside alpha-1,3-fucosyltransferase 4: 108280630.
- Paragloboside <=> III3Fuc-nLc4Cer. GDP-L-fucose + Paragloboside <=> GDP + III3Fuc-nLc4Cer (R06025, EC 2.4.1.152, 2.4.1.-). Catalysed by 4-galactosyl-N-acetylglucosaminide 3-alpha-L-fucosyltransferase: 108256900, 108263097, fut9a, si:ch1073-440p11.2; galactoside alpha-1,3-fucosyltransferase 4: 108280630.
- L-Fucose <=> L-Fucono-1,5-lactone. L-Fucose + NAD+ <=> L-Fucono-1,5-lactone + NADH + H+ (R08926, EC 1.1.1.122). Catalysed by D-threo-aldose 1-dehydrogenase: hsd17b14.
- Dolichyl diphosphate <=> Dolichyl phosphate. Dolichyl diphosphate + H2O <=> Dolichyl phosphate + Orthophosphate (R01004, EC 3.6.1.43). Catalysed by dolichyldiphosphatase: dolpp1 (108279163).
- Peptide <=> L-Proline. Peptide + H2O <=> L-Proline + Peptide (R00135, EC 3.4.11.5). Catalysed by cytosol aminopeptidase: lap3.
- Pyridoxal <=> Pyridoxal phosphate. Pyridoxal phosphate + H2O <=> Pyridoxal + Orthophosphate (R00173, EC 3.1.3.74). Catalysed by pyridoxal phosphatase: pdxp; pyridoxal phosphate phosphatase PHOSPHO2: phospho2.
- P1,P3-Bis(5'-adenosyl) triphosphate <=> ADP. P1,P3-Bis(5'-adenosyl) triphosphate + H2O <=> ADP + AMP (R00187, EC 3.6.1.29). Catalysed by bis(5'-adenosyl)-triphosphatase: fhit (108255098); ectonucleotide pyrophosphatase/phosphodiesterase family member 4: enpp4 (108270376).
- 4-Hydroxy-2-oxoglutarate <=> Glyoxylate. 4-Hydroxy-2-oxoglutarate <=> Pyruvate + Glyoxylate (R00470, EC 4.1.3.16). Catalysed by 4-hydroxy-2-oxoglutarate aldolase: hoga1.
- L-Asparagine <=> L-Aspartate. L-Asparagine + H2O <=> L-Aspartate + Ammonia (R00485, EC 3.5.1.1). Catalysed by L-asparaginase / beta-aspartyl-peptidase: asrgl1 (108263501), si:dkey-103j14.5 (108263510).
- L-Asparagine <=> L-Aspartate. ATP + L-Aspartate + L-Glutamine + H2O <=> AMP + Diphosphate + L-Asparagine + L-Glutamate (R00578, EC 6.3.5.4). Catalysed by asparagine synthase (glutamine-hydrolysing): asns (108272571).
- ITP <=> IDP. ITP + H2O <=> IDP + Orthophosphate (R00719, EC 3.6.1.5). Catalysed by apyrase: entpd3, entpd8, entpd1.
- IDP <=> IMP. IDP + H2O <=> IMP + Orthophosphate (R00961, EC 3.6.1.5, 3.6.1.6, 3.6.1.64). Catalysed by apyrase: entpd3, entpd8, entpd1; ectonucleoside triphosphate diphosphohydrolase 5/6: entpd5b, entpd5a, entpd6; soluble calcium-activated nucleotidase 1: cant1b; ectonucleoside triphosphate diphosphohydrolase 4: entpd4; U8 snoRNA-decapping enzyme: zgc:103759 (108276081).
- ITP <=> IMP. ITP + H2O <=> IMP + Diphosphate (R00720, EC 3.6.1.66). Catalysed by XTP/dITP diphosphohydrolase: itpa.
- ITP <=> IDP. ATP + IDP <=> ADP + ITP (R00722, EC 2.7.4.6). Catalysed by nucleoside-diphosphate kinase: nm23, nme7, nme3, nme6, nme4; adenylate/nucleoside-diphosphate kinase: 108257971.
- Ethanol <=> Acetaldehyde. Ethanol + NADP+ <=> Acetaldehyde + NADPH + H+ (R00746, EC 1.1.1.2). Catalysed by alcohol dehydrogenase (NADP+): akr1a1b.
- Ethanol <=> Acetaldehyde. Ethanol + NAD+ <=> Acetaldehyde + NADH + H+ (R00754, EC 1.1.1.1). Catalysed by S-(hydroxymethyl)glutathione dehydrogenase / alcohol dehydrogenase: 108262019, 108263479, 108268711, 108268712, 108268713, 108268714, adh5.
- D-Sorbitol <=> D-Fructose. D-Sorbitol + NAD+ <=> D-Fructose + NADH + H+ (R00875, EC 1.1.1.14). Catalysed by L-iditol 2-dehydrogenase: sord.
- P1,P4-Bis(5'-uridyl) tetraphosphate <=> UTP. P1,P4-Bis(5'-uridyl) tetraphosphate + H2O <=> UTP + UMP (R00969, EC 3.6.1.17). Catalysed by bis(5'-nucleosidyl)-tetraphosphatase: nudt2.
- Dolichyl phosphate D-mannose <=> GDP-mannose + Dolichyl phosphate. GDP-mannose + Dolichyl phosphate <=> GDP + Dolichyl phosphate D-mannose (R01009, EC 2.4.1.83). Catalysed by dolichol-phosphate mannosyltransferase: dpm1 (108275938); dolichol phosphate-mannose biosynthesis regulatory protein: dpm2; dolichol-phosphate mannosyltransferase subunit 3: dpm3 (108273216).
- D-Ribose <=> D-Ribose 5-phosphate. ATP + D-Ribose <=> ADP + D-Ribose 5-phosphate (R01051, EC 2.7.1.15). Catalysed by ribokinase: rbks (108270149).
- ADP-ribose <=> D-Ribose 5-phosphate. ADP-ribose + H2O <=> AMP + D-Ribose 5-phosphate (R01054, EC 3.6.1.13, 3.6.1.53). Catalysed by manganese-dependent ADP-ribose/CDP-alcohol diphosphatase: adprm (108274373); ADP-ribose diphosphatase / 8-oxo-dGDP phosphatase / ADP-D-ribose pyrophosphorylase: nudt5 (100528701); ADP-ribose diphosphatase: nudt9 (108276738).
- Histamine <=> L-Histidine. L-Histidine <=> Histamine + CO2 (R01167, EC 4.1.1.22). Catalysed by histidine decarboxylase: hdc (128629564).
- P1,P4-Bis(5'-guanosyl) tetraphosphate <=> GTP. P1,P4-Bis(5'-guanosyl) tetraphosphate + H2O <=> GTP + GMP (R01232, EC 3.6.1.17). Catalysed by bis(5'-nucleosidyl)-tetraphosphatase: nudt2.
- 2-Oxosuccinamate <=> Oxaloacetate. 2-Oxosuccinamate + H2O <=> Oxaloacetate + Ammonia (R00348, EC 3.5.1.3). Catalysed by omega-amidase: nit2.
- Acyl-[acyl-carrier protein] <=> trans-2,3-Dehydroacyl-[acyl-carrier protein]. Acyl-[acyl-carrier protein] + NADP+ <=> trans-2,3-Dehydroacyl-[acyl-carrier protein] + NADPH + H+ (R01404, EC 1.3.1.-). Catalysed by fatty acid synthase, animal type: fasn; mitochondrial enoyl-[acyl-carrier protein] reductase / trans-2-enoyl-CoA reductase: mecr.
- D-Xylose <=> D-Xylonolactone. D-Xylose + NADP+ <=> D-Xylonolactone + NADPH + H+ (R01430, EC 1.1.1.179). Catalysed by dihydrodiol dehydrogenase / D-xylose 1-dehydrogenase (NADP): dhdh.2 (100528487).
- D-Xylose <=> Xylitol. Xylitol + NADP+ <=> D-Xylose + NADPH + H+ (R01431, EC 1.1.1.21). Catalysed by aldehyde reductase: akr1b1.2.
- D-Xylose <=> D-Xylulose (R01432, EC 5.3.1.5). Catalysed by xylose isomerase: 108256333.
- Cob(I)alamin <=> Cobamide coenzyme. ATP + Cob(I)alamin <=> Triphosphate + Cobamide coenzyme (R01492, EC 2.5.1.17). Catalysed by cob(I)alamin adenosyltransferase: mmab.
- Deoxycytidine <=> dCMP. dCMP + H2O <=> Deoxycytidine + Orthophosphate (R01664, EC 3.1.3.5, 3.1.3.89). Catalysed by 5'-nucleotidase: nt5c1aa, nt5c1bb, nt5c2b, 108261693, nt5c2a, nt5c1ab, 108274303, nt5c2l1; 5'-deoxynucleotidase: hddc2; 5'-nucleotidase: nt5e.
- Deoxycytidine <=> dCMP. ATP + Deoxycytidine <=> ADP + dCMP (R01666, EC 2.7.1.74). Catalysed by deoxycitidine/deoxyadenosine/deoxyguanosine kinase: zgc:110540, dck.
- Butanoic acid <=> Butanoyl-CoA. ATP + Butanoic acid + CoA <=> AMP + Diphosphate + Butanoyl-CoA (R01176, EC 6.2.1.2). Catalysed by medium-chain acyl-CoA synthetase: acsm3 (108280839).
- Pyridoxal <=> 4-Pyridoxate. Pyridoxal + Oxygen + H2O <=> 4-Pyridoxate + Hydrogen peroxide (R01709, EC 1.2.3.1). Catalysed by aldehyde oxidase: aox6.
- Pyridoxal <=> Pyridoxamine. Pyridoxamine + H2O + Oxygen <=> Pyridoxal + Ammonia + Hydrogen peroxide (R01710, EC 1.4.3.5). Catalysed by pyridoxamine 5'-phosphate oxidase: pnpo.
- Pyridoxal <=> Pyridoxine. Pyridoxine + Oxygen <=> Pyridoxal + Hydrogen peroxide (R01711, EC 1.4.3.5). Catalysed by pyridoxamine 5'-phosphate oxidase: pnpo.
- (R)-S-Lactoylglutathione <=> (R)-Lactate. (R)-S-Lactoylglutathione + H2O <=> Glutathione + (R)-Lactate (R01736, EC 3.1.2.6). Catalysed by hydroxyacylglutathione hydrolase: hagh (100528962), 108254978.
- D-Sorbitol <=> alpha-D-Glucose. D-Sorbitol + NADP+ <=> alpha-D-Glucose + NADPH + H+ (R01787, EC 1.1.1.21). Catalysed by aldehyde reductase: akr1b1.2.
- Sedoheptulose <=> Sedoheptulose 7-phosphate. ATP + Sedoheptulose <=> ADP + Sedoheptulose 7-phosphate (R01844, EC 2.7.1.14). Catalysed by sedoheptulokinase: shpk (108260044).
- D-Glucosamine <=> D-Glucosamine 6-phosphate. ATP + D-Glucosamine <=> ADP + D-Glucosamine 6-phosphate (R01961, EC 2.7.1.1). Catalysed by hexokinase: hk2, hk1, hkdc1.
- Histamine <=> Imidazole-4-acetaldehyde. Histamine + Oxygen + H2O <=> Imidazole-4-acetaldehyde + Ammonia + Hydrogen peroxide (R02150, EC 1.4.3.22). Catalysed by diamine oxidase: aoc1.
- Imidazole-4-acetaldehyde <=> Imidazole-4-acetate. Imidazole-4-acetaldehyde + NAD+ + H2O <=> Imidazole-4-acetate + NADH + H+ (R04065, EC 1.2.1.3). Catalysed by aldehyde dehydrogenase (NAD+): 100304853, aldh3a1, aldh3a2a, aldh3a2b, aldh16a1; aldehyde dehydrogenase family 9 member A1: aldh9a1a.1, aldh9a1b; aldehyde dehydrogenase family 7 member A1: aldh7a1.
- Histamine <=> N-Methylhistamine. S-Adenosyl-L-methionine + Histamine <=> S-Adenosyl-L-homocysteine + N-Methylhistamine (R02155, EC 2.1.1.8). Catalysed by histamine N-methyltransferase: hnmt (100528906), 108276868.
- N-Methylhistamine <=> Methylimidazole acetaldehyde. N-Methylhistamine + H2O + Oxygen <=> Methylimidazole acetaldehyde + Ammonia + Hydrogen peroxide (R04674, EC 1.4.3.22, 1.4.3.4). Catalysed by monoamine oxidase: maoa, si:ch211-127i16.2; diamine oxidase: aoc1.
- Methylimidazole acetaldehyde <=> Methylimidazoleacetic acid. Methylimidazole acetaldehyde + NAD+ + H2O <=> Methylimidazoleacetic acid + NADH + H+ (R04996, EC 1.2.1.5). Catalysed by aldehyde dehydrogenase (NAD(P)+): aldh3b1.
- 5alpha-Pregnane-3,20-dione <=> Progesterone. 5alpha-Pregnane-3,20-dione + NADP+ <=> Progesterone + NADPH + H+ (R02208, EC 1.3.1.22). Catalysed by 3-oxo-5-alpha-steroid 4-dehydrogenase 1: srd5a1; 3-oxo-5-alpha-steroid 4-dehydrogenase 2: srd5a2a; 3-oxo-5-alpha-steroid 4-dehydrogenase 3 / polyprenol reductase: srd5a3.
- Prostaglandin H2 <=> Prostaglandin G2. Prostaglandin H2 + Acceptor + H2O <=> Prostaglandin G2 + Reduced acceptor (R00073, EC 1.14.99.1). Catalysed by prostaglandin-endoperoxide synthase 1: ptgs1 (108255976); prostaglandin-endoperoxide synthase 2: ptgs2b (108257974), 108277762, 108277763.
- Prostaglandin G2 <=> Arachidonate. Arachidonate + 2 Oxygen <=> Prostaglandin G2 (R01590, EC 1.14.99.1). Catalysed by prostaglandin-endoperoxide synthase 1: ptgs1; prostaglandin-endoperoxide synthase 2: ptgs2b, 108277762, 108277763.
- Arachidonate <=> Phosphatidylcholine. Phosphatidylcholine + H2O <=> 1-Acyl-sn-glycero-3-phosphocholine + Arachidonate (R01317, EC 3.1.1.4). Catalysed by secretory phospholipase A2: 108255707, pla2g10, 108258821, pla2g12b, pla2g12a, pla2g1b, pla2g3, 108277361, proca1; phospholipase B1, membrane-associated: 108257774, si:dkey-177p2.18, plb1, 108269896; cytosolic phospholipase A2: pla2g4ab, 108269587, 108270284, 108270285, pla2g4aa; calcium-independent phospholipase A2: pla2g6; HRAS-like suppressor 3: 108269055.
- Arachidonate <=> 12(S)-HPETE. Arachidonate + Oxygen <=> 12(S)-HPETE (R01596, EC 1.13.11.31). Catalysed by arachidonate 12-lipoxygenase: 108267744, alox12 (108267745).
- 14,15-EET <=> 14,15-DHET. 14,15-EET + H2O <=> 14,15-DHET (R07108, EC 3.3.2.10). Catalysed by soluble epoxide hydrolase / lipid-phosphate phosphatase: ephx2.
- 11,12-EET <=> 11,12-DHET. 11,12-EET + H2O <=> 11,12-DHET (R07109, EC 3.3.2.10). Catalysed by soluble epoxide hydrolase / lipid-phosphate phosphatase: ephx2.
- 8,9-EET <=> 8,9-DHET. 8,9-EET + H2O <=> 8,9-DHET (R07110, EC 3.3.2.10). Catalysed by soluble epoxide hydrolase / lipid-phosphate phosphatase: ephx2.
- 5,6-EET <=> 5,6-DHET. 5,6-EET + H2O <=> 5,6-DHET (R07111, EC 3.3.2.10). Catalysed by soluble epoxide hydrolase / lipid-phosphate phosphatase: ephx2.
- Prostaglandin H2 <=> Prostaglandin I2 (R02267, EC 5.3.99.4). Catalysed by prostacyclin synthase: 108271893, ptgis (108272147).
- Prostaglandin D2 <=> Prostaglandin H2. Prostaglandin H2 <=> Prostaglandin D2 (R02266, EC 5.3.99.2). Catalysed by prostaglandin-H2 D-isomerase: ptgdsa (108276825).
- Thromboxane A2 <=> Prostaglandin H2. Prostaglandin H2 <=> Thromboxane A2 (R02268, EC 5.3.99.5). Catalysed by thromboxane-A synthase: tbxas1 (108264404).
- Nicotinamide-beta-riboside <=> Nicotinamide. Nicotinamide-beta-riboside + Orthophosphate <=> Nicotinamide + alpha-D-Ribose 1-phosphate (R02294, EC 2.4.2.1). Catalysed by purine-nucleoside phosphorylase: pnp4a, pnp6, pnp5a, pnp4b, 108280898.
- Nicotinamide-beta-riboside <=> Nicotinamide D-ribonucleotide. Nicotinamide D-ribonucleotide + H2O <=> Nicotinamide-beta-riboside + Orthophosphate (R02323, EC 3.1.3.5). Catalysed by 5'-nucleotidase: nt5c1aa, nt5c1bb, nt5c2b, 108261693, nt5c2a, nt5c1ab, 108274303, nt5c2l1; 5'-nucleotidase: nt5e.
- Nicotinamide D-ribonucleotide <=> NAD+. NAD+ + H2O <=> AMP + Nicotinamide D-ribonucleotide (R00103, EC 3.6.1.22, 3.6.1.9). Catalysed by ectonucleotide pyrophosphatase/phosphodiesterase family member 1/3: enpp1, 108274609; NAD+ diphosphatase: nudt12.
- Nicotinamide D-ribonucleotide <=> NAD+. ATP + Nicotinamide D-ribonucleotide <=> Diphosphate + NAD+ (R00137, EC 2.7.7.1, 2.7.7.18). Catalysed by nicotinamide mononucleotide adenylyltransferase: nmnat1, nmnat2.
- Nicotinamide D-ribonucleotide <=> Nicotinamide. Nicotinamide D-ribonucleotide + Diphosphate <=> Nicotinamide + 5-Phospho-alpha-D-ribose 1-diphosphate (R01271, EC 2.4.2.12). Catalysed by nicotinamide phosphoribosyltransferase: nampt2 (108255025), nampt1 (108279799).
- Nicotinamide-beta-riboside <=> Nicotinamide D-ribonucleotide. ATP + Nicotinamide-beta-riboside <=> ADP + Nicotinamide D-ribonucleotide (R02324, EC 2.7.1.22). Catalysed by nicotinamide/nicotinate riboside kinase: mibp2, mibp, nmrk2.
- Bilirubin <=> Bilirubin beta-diglucuronide. 2 UDP-glucuronate + Bilirubin <=> 2 UDP + Bilirubin beta-diglucuronide (R02389, EC 2.4.1.17). Catalysed by glucuronosyltransferase: ugt, 108255642, 108259048, 108259049, 108259503, 108259975, 108259976, 108259977, 108259978, 108259979, 108259980, ugt5f1, 108265511, ugt5g1, 108275224, 128629361.
- Bilirubin <=> Biliverdin. Bilirubin + NAD+ <=> Biliverdin + NADH + H+ (R02391, EC 1.3.1.24). Catalysed by biliverdin reductase: blvra (100528810); biliverdin reductase / flavin reductase: blvrb (124626957).
- Bilirubin <=> Biliverdin. Bilirubin + NADP+ <=> Biliverdin + NADPH + H+ (R02393, EC 1.3.1.24). Catalysed by biliverdin reductase: blvra; biliverdin reductase / flavin reductase: blvrb.
- Cysteamine <=> Hypotaurine. Cysteamine + Oxygen <=> Hypotaurine (R02467, EC 1.13.11.19). Catalysed by cysteamine dioxygenase: adob (108270460), adoa (108273399).
- Deoxycytidine <=> Deoxyuridine. Deoxycytidine + H2O <=> Deoxyuridine + Ammonia (R02485, EC 3.5.4.5). Catalysed by cytidine deaminase: cdab, zgc:103586, cdaa.
- Deoxyuridine <=> dUMP. ATP + Deoxyuridine <=> ADP + dUMP (R02099, EC 2.7.1.21). Catalysed by thymidine kinase: tk1, tk2.
- Deoxyuridine <=> dUMP. dUMP + H2O <=> Deoxyuridine + Orthophosphate (R02102, EC 3.1.3.5, 3.1.3.89). Catalysed by 5'-nucleotidase: nt5c1aa, nt5c1bb, nt5c2b, 108261693, nt5c2a, nt5c1ab, 108274303, nt5c2l1; 5'-deoxynucleotidase: hddc2; 5'-nucleotidase: nt5e.
- Deoxyuridine <=> Uracil. Deoxyuridine + Orthophosphate <=> Uracil + 2-Deoxy-D-ribose 1-phosphate (R02484, EC 2.4.2.3, 2.4.2.4, 2.4.2.1). Catalysed by uridine phosphorylase: 100528868, 108261810, 108262504, upp2; thymidine phosphorylase: tymp; purine-nucleoside phosphorylase: pnp4a, pnp6, pnp5a, pnp4b, 108280898.
- (R)-Lactaldehyde <=> Methylglyoxal. (R)-Lactaldehyde + NAD+ <=> Methylglyoxal + NADH + H+ (R02527, EC 1.1.1.79). Catalysed by glyoxylate/hydroxypyruvate reductase: grhpra, grhprb.
- (R)-S-Lactoylglutathione <=> Methylglyoxal. (R)-S-Lactoylglutathione <=> Glutathione + Methylglyoxal (R02530, EC 4.4.1.5). Catalysed by lactoylglutathione lyase: glo1 (108263425).
- Prostaglandin F2alpha <=> Prostaglandin E2. Prostaglandin F2alpha + NADP+ <=> Prostaglandin E2 + NADPH + H+ (R02581, EC 1.1.1.184, 1.1.1.189). Catalysed by carbonyl reductase 1: cbr1, cbr1l.
- Prostaglandin E2 <=> Prostaglandin H2. Prostaglandin H2 <=> Prostaglandin E2 (R02265, EC 5.3.99.3). Catalysed by microsomal prostaglandin-E synthase 2: ptgesl (108265283); microsomal prostaglandin-E synthase 1: ptges (108259917); cytosolic prostaglandin-E synthase: ptges3a (100528333).
- N-Trimethyl-2-aminoethylphosphonate <=> CMP-N-trimethyl-2-aminoethylphosphonate. CTP + N-Trimethyl-2-aminoethylphosphonate <=> Diphosphate + CMP-N-trimethyl-2-aminoethylphosphonate (R02590, EC 2.7.7.15). Catalysed by choline-phosphate cytidylyltransferase: pcyt1ba, pcyt1ab, pcyt1aa, pcyt1bb, 124628309.
- CMP-N-trimethyl-2-aminoethylphosphonate <=> Diacylglyceryl-N-trimethyl-2-aminoethylphosphonate. CMP-N-trimethyl-2-aminoethylphosphonate + 1,2-Diacyl-sn-glycerol <=> CMP + Diacylglyceryl-N-trimethyl-2-aminoethylphosphonate (R04922, EC 2.7.8.2). Catalysed by diacylglycerol cholinephosphotransferase: chpt1; choline/ethanolamine phosphotransferase: cept1b, cept1a.
- beta-D-Fructose 2,6-bisphosphate <=> beta-D-Fructose 6-phosphate. beta-D-Fructose 2,6-bisphosphate + H2O <=> beta-D-Fructose 6-phosphate + Orthophosphate (R02731, EC 3.1.3.46). Catalysed by 6-phosphofructo-2-kinase / fructose-2,6-biphosphatase 3: pfkfb3 (108279847); fructose-2,6-bisphosphatase: tigara (100528637), tigarb (108279708).
- beta-D-Fructose 6-phosphate <=> alpha-D-Glucose 6-phosphate. alpha-D-Glucose 6-phosphate <=> beta-D-Fructose 6-phosphate (R02740, EC 5.3.1.9). Catalysed by glucose-6-phosphate isomerase: gpib, gpia.
- 2-Deoxy-D-ribose 1-phosphate <=> 2-Deoxy-D-ribose 5-phosphate (R02749, EC 5.4.2.7). Catalysed by phosphoglucomutase / phosphopentomutase: pgm2.
- 2-Deoxy-D-ribose 5-phosphate <=> D-Glyceraldehyde 3-phosphate. 2-Deoxy-D-ribose 5-phosphate <=> D-Glyceraldehyde 3-phosphate + Acetaldehyde (R01066, EC 4.1.2.4). Catalysed by deoxyribose-phosphate aldolase: dera (108279759).
- 2-Deoxy-D-ribose 5-phosphate <=> Deoxyribose. 2-Deoxy-D-ribose 5-phosphate + ADP <=> Deoxyribose + ATP (R02750, EC 2.7.1.15). Catalysed by ribokinase: rbks.
- 3-Oxoacyl-[acyl-carrier protein] <=> (3R)-3-Hydroxyacyl-[acyl-carrier protein]. (3R)-3-Hydroxyacyl-[acyl-carrier protein] + NADP+ <=> 3-Oxoacyl-[acyl-carrier protein] + NADPH + H+ (R02767, EC 1.1.1.-). Catalysed by carbonyl reductase 4 / 3-oxoacyl-[acyl-carrier protein] reductase beta subunit: cbr4.
